Glycolysis / Gluconeogenesis in Stackebrandtia nassauensis (strain DSM 44728 / NRRL B-16338 / NBRC 102104 / LLR-40K-21)
Subsystem of Path2Models BMID000000141084, a genome-scale metabolic model of Stackebrandtia nassauensis (strain DSM 44728 / NRRL B-16338 / NBRC 102104 / LLR-40K-21). It holds 41 reactions and 75 genes.
The model assigns no subsystems; reactions are grouped by the KEGG pathway of their KEGG reaction, so a group may be only a fragment of its pathway. Arrows are two-way because the pipeline did not curate directions.

- D-fructofuranose 1,6-bisphosphate(4-) <=> D-glyceraldehyde 3-phosphate + glycerone phosphate in the intracellular. D-fructose-1,6-bisphosphate D-glyceraldehyde-3-phosphate-lyase (glycerone-phosphate-forming) (EC 4.1.2.13), encoded by Snas_0244 or Snas_6207 or MetaCyc_GHHC_249_MONOMER. KEGG R01068, R01070.
- H(+) + NADH(2-) + 3-phosphonato-D-glyceroyl phosphate(4-) <=> D-glyceraldehyde 3-phosphate + NAD(+) + phosphate in the intracellular. D-glyceraldehyde-3-phosphate:NAD+ oxidoreductase (phosphorylating) (EC 1.2.1.12, 1.2.1.13, 1.2.1.59), encoded by Snas_2979 or MetaCyc_GHHC_3005_MONOMER. KEGG R01061.
- glycerone phosphate <=> D-glyceraldehyde 3-phosphate in the intracellular. D-glyceraldehyde-3-phosphate aldose-ketose-isomerase (EC 5.3.1.1), encoded by Snas_2981 or MetaCyc_GHHC_3007_MONOMER. KEGG R01015.
- H(+) + 3-phosphonato-D-glyceroyl phosphate(4-) + NADPH <=> NADP(+) + D-glyceraldehyde 3-phosphate + phosphate in the intracellular. D-glyceraldehyde-3-phosphate:NADP+ oxidoreductase (phosphorylating) (EC 1.2.1.13, 1.2.1.59), encoded by Snas_2979. KEGG R01063.
- H2O + NADP(+) + acetaldehyde <=> 2 H(+) + acetate + NADPH in the intracellular. Acetaldehyde:NADP+ oxidoreductase (EC 1.2.1.3, 1.2.1.4, 1.2.1.5), encoded by Snas_1782. KEGG R00711.
- H2O + acetaldehyde + NAD(+) <=> 2 H(+) + NADH(2-) + acetate in the intracellular. Acetaldehyde:NAD+ oxidoreductase (EC 1.17.1.4, 1.2.1.18, 1.2.1.19, 1.2.1.21, 1.2.1.22, 1.2.1.24, 1.2.1.28, 1.2.1.3, 1.2.1.31, 1.2.1.32, 1.2.1.36, 1.2.1.39, 1.2.1.41, 1.2.1.46, 1.2.1.47, 1.2.1.48, 1.2.1.5, 1.2.1.69, 1.2.1.8, 1.5.1.12), encoded by Snas_1782 or MetaCyc_GHHC_752_MONOMER or MetaCyc_GHHC_1619_MONOMER or MetaCyc_GHHC_1934_MONOMER or MetaCyc_GHHC_2351_MONOMER or MetaCyc_GHHC_4141_MONOMER. KEGG R00710.
- diphosphate(3-) + AMP + acetyl-CoA(4-) <=> CoA + acetate + ATP in the intracellular. Acetate:CoA ligase (AMP-forming) (EC 6.2.1.1), encoded by Snas_0873 or Snas_2842 or Snas_3465 or MetaCyc_GHHC_884_MONOMER. KEGG R00235.
- CoA + acetate + ATP <=> acetyl-CoA(4-) + ADP + phosphate in the intracellular. Acetate:CoA ligase (ADP-forming) (EC 6.2.1.13), encoded by Snas_0873 or Snas_2842 or Snas_3465. KEGG R00229.
- dihydrolipoylprotein + acetyl-CoA(4-) <=> CoA + [Dihydrolipoyllysine-residue acetyltransferase] S-acetyldihydrolipoyllysine in the intracellular. acetyl-CoA:enzyme N6-(dihydrolipoyl)lysine S-acetyltransferase (EC 2.3.1.12), encoded by Snas_3468 or Snas_6070 or Snas_0779 or Snas_3466 or Snas_3467 or Snas_4199 or Snas_4794 or Snas_6068 or Snas_6069. KEGG R02569.
- H(+) + [Dihydrolipoyllysine-residue acetyltransferase] S-acetyldihydrolipoyllysine + Thiamine diphosphate <=> 2-Hydroxyethyl-ThPP + Enzyme N6-(lipoyl)lysine in the intracellular. R03270 (EC 1.2.4.1), encoded by Snas_3466 or Snas_3467 or Snas_4794 or Snas_6068 or Snas_6069 or Snas_0779 or Snas_3468 or Snas_4199 or Snas_6070. KEGG R03270.
- H(+) + H(+) + pyruvate + Thiamine diphosphate <=> CO(2) + 2-Hydroxyethyl-ThPP in the intracellular. pyruvate:thiamin diphosphate acetaldehydetransferase (decarboxylating) (EC 1.2.4.1, 2.2.1.6, 4.1.1.1), encoded by Snas_3466 or Snas_3467 or Snas_4794 or Snas_6068 or Snas_6069 or Snas_4355 or Snas_4356 or Snas_0779 or Snas_3468 or Snas_4199 or Snas_6070 or MetaCyc_GHHC_3492_MONOMER or MetaCyc_GHHC_6116_MONOMER. KEGG R00014.
- H(+) + oxaloacetate + GTP <=> CO(2) + GDP(2-) + phosphoenolpyruvate in the intracellular. GTP:oxaloacetate carboxy-lyase (adding GTP;phosphoenolpyruvate-forming) (EC 4.1.1.32), encoded by Snas_0731 or Snas_5805 or MetaCyc_GHHC_742_MONOMER. KEGG R00431.
- H(+) + CO(2) + phosphoenolpyruvate + IDP <=> ITP(3-) + oxaloacetate in the intracellular. ITP:oxaloacetate carboxy-lyase (adding ITP; phosphoenolpyruvate-forming) (EC 4.1.1.32, 4.1.1.49), encoded by Snas_0731 or Snas_5805. KEGG R00726.
- CO(2) + ADP + phosphoenolpyruvate <=> ATP + oxaloacetate in the intracellular. ATP:oxaloacetate carboxy-lyase (transphosphorylating;phosphoenolpyruvate-forming) (EC 4.1.1.49), encoded by Snas_0731 or Snas_5805. KEGG R00341.
- H(+) + CO(2) + reduced ferredoxin + acetyl-CoA(4-) <=> CoA + oxidized ferredoxin + pyruvate in the intracellular. pyruvate:ferredoxin 2-oxidoreductase (CoA-acetylating) (EC 1.2.7.-, 1.2.7.1), encoded by Snas_0779 or Snas_3466 or Snas_3467 or Snas_3468 or Snas_4199 or Snas_4794 or Snas_6068 or Snas_6069 or Snas_6070. KEGG R01196.
- pyruvate + ATP <=> H(+) + ADP + phosphoenolpyruvate in the intracellular. ATP:pyruvate 2-O-phosphotransferase (EC 2.7.1.40), encoded by Snas_3804 or Snas_0684 or Snas_1157 or Snas_5062 or Snas_5613 or MetaCyc_GHHC_3831_MONOMER. KEGG R00200.
- H2O + phosphoenolpyruvate <=> 2-phospho-D-glycerate in the intracellular. 2-phospho-D-glycerate hydro-lyase (phosphoenolpyruvate-forming) (EC 4.2.1.11), encoded by Snas_5816 or MetaCyc_GHHC_5859_MONOMER. KEGG R00658.
- 3-phospho-D-glycerate <=> 2-phospho-D-glycerate in the intracellular. 2-Phospho-D-glycerate 2,3-phosphomutase (EC 5.4.2.1, 5.4.2.4), encoded by Snas_0573 or Snas_1836 or Snas_4079 or Snas_4815 or Snas_5172 or Snas_5474 or MetaCyc_GHHC_839_MONOMER or MetaCyc_GHHC_1854_MONOMER or MetaCyc_GHHC_3233_MONOMER or MetaCyc_GHHC_4107_MONOMER or MetaCyc_GHHC_5207_MONOMER or MetaCyc_GHHC_5512_MONOMER. KEGG R01518.
- H(+) + NADH(2-) + pyruvate <=> (S)-lactate + NAD(+) in the intracellular. (S)-Lactate:NAD+ oxidoreductase (EC 1.1.1.27), encoded by Snas_3706 or MetaCyc_GHHC_626_MONOMER. KEGG R00703.
- H(+) + NADH(2-) + acetaldehyde <=> ethanol + NAD(+) in the intracellular. ethanol:NAD+ oxidoreductase (EC 1.1.1.1, 1.1.1.6, 1.1.1.71, 1.1.1.78), encoded by Snas_0210 or MetaCyc_GHHC_3730_MONOMER. KEGG R00754.
- H(+) + NADPH + acetaldehyde <=> ethanol + NADP(+) in the intracellular. Ethanol:NADP+ oxidoreductase (EC 1.1.1.1, 1.1.1.184, 1.1.1.191, 1.1.1.2, 1.1.1.21, 1.1.1.215, 1.1.1.263, 1.1.1.265, 1.1.1.283, 1.1.1.71, 1.1.1.72, 1.1.1.79, 1.1.1.91), encoded by Snas_0210. KEGG R00746.
- 2 H(+) + 2 ferrocytochrome c + acetaldehyde <=> 2 ferricytochrome c + ethanol in the intracellular. ethanol:cytochrome c oxidoreductase (EC 1.1.2.8), encoded by Snas_0210. KEGG R05198.
- 2 H(+) + 2 a reduced cytochrome cL + acetaldehyde <=> ethanol + 2 Cytochrome cL in the intracellular. ethanol:cytochrome c oxidoreductase (EC 1.1.2.7), encoded by Snas_0210. KEGG R09127.
- H(+) + NADH(2-) + Enzyme N6-(lipoyl)lysine <=> dihydrolipoylprotein + NAD(+) in the intracellular. enzyme N6-(dihydrolipoyl)lysine:NAD+ oxidoreductase (EC 1.8.1.4), encoded by Snas_0779 or Snas_4199 or Snas_0552 or Snas_0553 or Snas_4200 or Snas_5146 or Snas_3466 or Snas_3467 or Snas_3468 or Snas_4794 or Snas_6068 or Snas_6069 or Snas_6070. KEGG R07618.
- H(+) + D-fructofuranose 1,6-bisphosphate(4-) + ADP <=> ATP + beta-D-fructofuranose 6-phosphate(2-) in the intracellular. ATP:D-fructose-6-phosphate 1-phosphotransferase (EC 2.7.1.11), encoded by Snas_5050 or Snas_1134 or MetaCyc_GHHC_5084_MONOMER. KEGG R00756, R04779.
- H2O + D-fructofuranose 1,6-bisphosphate(4-) <=> beta-D-fructofuranose 6-phosphate(2-) + phosphate in the intracellular. D-Fructose-1,6-bisphosphate 1-phosphohydrolase (EC 3.1.3.11), encoded by Snas_1134 or Snas_5050 or MetaCyc_GHHC_1147_MONOMER. KEGG R00762, R04780.
- beta-D-fructofuranose 6-phosphate(2-) <=> alpha-D-glucose 6-phosphate(2-) in the intracellular. alpha-D-Glucose 6-phosphate ketol-isomerase (EC 5.3.1.9), encoded by Snas_2420. KEGG R02740.
- alpha-D-glucose 6-phosphate(2-) <=> beta-D-glucose 6-phosphate(2-) in the intracellular. alpha-D-Glucose 6-phosphate ketol-isomerase (EC 5.1.3.15, 5.3.1.9), encoded by Snas_2420. KEGG R02739.
- beta-D-fructofuranose 6-phosphate(2-) <=> beta-D-glucose 6-phosphate(2-) in the intracellular. D-glucose-6-phosphate aldose-ketose-isomerase (EC 5.3.1.9), encoded by Snas_2420 or MetaCyc_GHHC_2442_MONOMER. KEGG R00771, R03321.
- H(+) + beta-D-glucose 6-phosphate(2-) + ADP <=> beta-D-glucose + ATP in the intracellular. ATP:beta-D-glucose 6-phosphotransferase (EC 2.7.1.1, 2.7.1.2), encoded by Snas_4866 or Snas_6210 or MetaCyc_GHHC_4900_MONOMER. KEGG R01600.
- beta-D-glucose <=> alpha-D-glucose in the intracellular. D-glucose 1-epimerase (EC 5.1.3.3), encoded by Snas_3011. KEGG R01602.
- H(+) + alpha-D-glucose 6-phosphate(2-) + ADP <=> ATP + alpha-D-glucose in the intracellular. ATP:alpha-D-glucose 6-phosphotransferase (EC 2.7.1.1, 2.7.1.2), encoded by Snas_4866 or Snas_6210. KEGG R01786.
- H2O + alpha-D-glucose 6-phosphate(2-) <=> phosphate + alpha-D-glucose in the intracellular. alpha-D-Glucose 6-phosphate phosphohydrolase (EC 3.1.3.9), encoded by Snas_4866 or Snas_6210. KEGG R01788.
- an oligophosphate + alpha-D-glucose <=> an oligophosphate + alpha-D-glucose 6-phosphate(2-) in the intracellular. Polyphosphate:D-glucose 6-phosphotransferase (EC 2.7.1.63), encoded by Snas_4866 or Snas_6210. KEGG R02189.
- beta-D-glucose + an oligophosphate <=> an oligophosphate + beta-D-glucose 6-phosphate(2-) in the intracellular. Polyphosphate:D-glucose 6-phosphotransferase (EC 2.7.1.63), encoded by Snas_4866 or Snas_6210. KEGG R02187.
- H(+) + AMP + beta-D-glucose 6-phosphate(2-) <=> beta-D-glucose + ADP in the intracellular. ADP:D-glucose 6-phosphotransferase (EC 2.7.1.147), encoded by Snas_4866 or Snas_6210. KEGG R09086.
- H(+) + AMP + alpha-D-glucose 6-phosphate(2-) <=> ADP + alpha-D-glucose in the intracellular. ADP:D-glucose 6-phosphotransferase (EC 2.7.1.147), encoded by Snas_4866 or Snas_6210. KEGG R09085.
- alpha-D-glucose 6-phosphate(2-) <=> alpha-D-glucose 1-phosphate(2-) in the intracellular. alpha-D-Glucose 1-phosphate 1,6-phosphomutase (EC 5.4.2.10, 5.4.2.2, 5.4.2.5, 5.4.2.6, 5.4.2.8), encoded by MetaCyc_GHHC_784_MONOMER. KEGG R00959.
- H(+) + AMP + D-fructofuranose 1,6-bisphosphate(4-) <=> ADP + beta-D-fructofuranose 6-phosphate(2-) in the intracellular. ADP:D-fructose-6-phosphate 1-phosphotransferase (EC 2.7.1.146), encoded by Snas_1134 or Snas_5050. KEGG R05805, R09084.
- H(+) + 2,3-bisphosphonato-D-glycerate(5-) <=> 3-phosphonato-D-glyceroyl phosphate(4-) in the intracellular. 3-phospho-D-glycerate 1,2-phosphomutase (EC 5.4.2.1, 5.4.2.4), encoded by MetaCyc_GHHC_583_MONOMER. KEGG R01662.
- 3-phosphonato-D-glyceroyl phosphate(4-) + ADP <=> 3-phospho-D-glycerate + ATP in the intracellular. ATP:3-phospho-D-glycerate 1-phosphotransferase (EC 2.7.2.3), encoded by Snas_2980 or MetaCyc_GHHC_3006_MONOMER. KEGG R01512.

Genes: Snas_0244, Snas_6207, MetaCyc_GHHC_249_MONOMER, Snas_1782, MetaCyc_GHHC_752_MONOMER, MetaCyc_GHHC_1619_MONOMER, MetaCyc_GHHC_1934_MONOMER, MetaCyc_GHHC_2351_MONOMER, MetaCyc_GHHC_4141_MONOMER, Snas_0210, MetaCyc_GHHC_3730_MONOMER, Snas_3466, Snas_3467, Snas_4794, Snas_6068, Snas_6069, Snas_4355, Snas_4356, Snas_0779, Snas_3468, Snas_4199, Snas_6070, MetaCyc_GHHC_3492_MONOMER, MetaCyc_GHHC_6116_MONOMER, Snas_3804, Snas_0684, Snas_1157, Snas_5062, Snas_5613, MetaCyc_GHHC_3831_MONOMER, Snas_5816, MetaCyc_GHHC_5859_MONOMER, Snas_0573, Snas_1836, Snas_4079, Snas_4815, Snas_5172, Snas_5474, MetaCyc_GHHC_839_MONOMER, MetaCyc_GHHC_1854_MONOMER, MetaCyc_GHHC_3233_MONOMER, MetaCyc_GHHC_4107_MONOMER, MetaCyc_GHHC_5207_MONOMER, MetaCyc_GHHC_5512_MONOMER, Snas_2979, MetaCyc_GHHC_3005_MONOMER, Snas_2981, MetaCyc_GHHC_3007_MONOMER, Snas_5050, Snas_1134, MetaCyc_GHHC_5084_MONOMER, MetaCyc_GHHC_1147_MONOMER, Snas_2420, MetaCyc_GHHC_2442_MONOMER, Snas_4866, Snas_6210, MetaCyc_GHHC_4900_MONOMER, Snas_3011, Snas_0552, Snas_0553, Snas_4200, Snas_5146, Snas_2980, MetaCyc_GHHC_3006_MONOMER, Snas_0731, Snas_5805, MetaCyc_GHHC_742_MONOMER, Snas_0873, Snas_2842, Snas_3465, MetaCyc_GHHC_884_MONOMER, Snas_3706, MetaCyc_GHHC_626_MONOMER, MetaCyc_GHHC_583_MONOMER, MetaCyc_GHHC_784_MONOMER